SRR9274987.asm1 (Gibbons-Lab/2021_microbiome_course_data): genome-scale metabolic model of an organism or community that the file does not name
File SRR9274987.asm1.xml.gz in the GitHub repository Gibbons-Lab/2021_microbiome_course_data.
Description: This model was built with CarveMe version 1.5.1

The model has 2274 reactions, 1460 metabolites and 552 genes. Metabolites by compartment: cytosol 1007, extracellular space 234, periplasm 219.
The model file names no subsystems; reactions are grouped by the subsystem or pathway that their identifiers have in BiGG, VMH, KEGG or MetaCyc, so a group may be only a fragment of its pathway.

Subsystems (reactions, genes):
- Exchange and demand reactions: 233, 0
- Transport, Inner Membrane: 203, 97
- Transport: 169, 110
- Alternate Carbon Metabolism: 109, 77
- Cofactor and Prosthetic Group Biosynthesis: 102, 70
- Glycerophospholipid metabolism: 95, 10
- Nucleotide Salvage Pathway: 82, 44
- Transport, Outer Membrane Porin: 78, 1
- PHAs Metabolism: 73, 1
- Fatty Acid Metabolism: 65, 12
- Cell Envelope Biosynthesis: 48, 23
- Reactions with no subsystem: 46, 29
- Transport, extracellular: 45, 28
- Inorganic Ion Transport and Metabolism: 45, 37
- Amino Acid Metabolism: 40, 24
- Membrane Lipid Metabolism: 33, 4
- Arginine and proline metabolism: 32, 20
- Cholesterol degradation: 29, 2
- Purine and Pyrimidine Biosynthesis: 28, 32
- Methionine Metabolism: 28, 20
- Glycolysis / Gluconeogenesis: 23, 24
- Murein Recycling: 22, 10
- Tyrosine, Tryptophan, and Phenylalanine Metabolism: 22, 24
- Valine, leucine, and isoleucine metabolism: 21, 16
- Transport, Outer Membrane: 19, 0
- Histidine metabolism: 17, 13
- Cofactor and Prosthetic Group Metabolism: 17, 15
- Amino acids and related molecules: 16, 10
- Threonine and Lysine Metabolism: 16, 20
- Nucleotide Metabolism: 14, 15
- Pentose phosphate pathway: 14, 12
- Cysteine Metabolism: 13, 12
- Butanoate metabolism: 13, 8
- Pyruvate metabolism: 13, 15
- Citric Acid Cycle: 13, 16
- Oxidative Phosphorylation: 13, 18
- Starch and sucrose metabolism: 13, 11
- Folate Metabolism: 13, 13
- Purine metabolism: 12, 9
- ATP-driven transport: 12, 15
- Glycine and Serine Metabolism: 10, 15
- Carbohydrates and related molecules: 10, 6
- Alternate Carbon and Nitrogen source, Amines and Polyamines Metabolism: 10, 1
- Xenobiotic tolerance: 10, 1
- Glycine, serine and threonine metabolism: 8, 8
- Polyprenyl Metabolism: 8, 3
- Metabolite Repair: 8, 1
- Nucleotides and nucleic acids: 8, 3
- Alanine and Aspartate Metabolism: 7, 12
- Secondary transporters: 7, 4
- Fatty acid activation: 7, 6
- Lipid Metabolism: 7, 3
- Glutamate metabolism: 7, 12
- Transport, ABC system: 6, 9
- Fructose and mannose metabolism: 6, 5
- Pentose and glucuronate interconversions: 6, 3
- Nitrogen metabolism: 6, 3
- Pyrimidine metabolism: 6, 5
- Valine, leucine and isoleucine degradation: 6, 4
- Iron uptake and metabolism: 6, 3
- Transport of unknown mechanism: 5, 0
- Redox Metabolism: 5, 5
- Pyrimidine catabolism: 5, 4
- Folate biosynthesis: 5, 3
- Carbohydrate Metabolism: 5, 2
- Vitamins and Cofactor Biosynthesis: 5, 1
- Murein Biosynthesis: 5, 4
- Fatty Acid Degradation: 4, 7
- Thiamine metabolism: 4, 2
- Methylglyoxal Metabolism: 4, 7
- Aromatic Compound degradation: 4, 2
- Transport, solvent extrusion: 4, 2
- Glyoxylate and dicarboxylate metabolism: 4, 4
- Glyoxylate Metabolism: 4, 3
- Sterol Biosynthesis: 4, 1
- Fatty acid synthesis: 4, 1
- Mannan Metabolism: 4, 1
- Xylan Metabolism: 4, 1
- Anaplerotic Reactions: 4, 5
- Central Metabolism: 3, 3
- Alanine, aspartate and glutamate metabolism: 3, 2
- Lysine metabolism: 3, 4
- Amino acid metabolism: Valine, Leucine and Isoleucine biosynthesis: 3, 3
- Nucleotides: 3, 1
- Purine metabolism (De novo): 3, 4
- Tryptophan metabolism: 3, 5
- Nicotinate and nicotinamide metabolism: 3, 2
- NAD Metabolism: 3, 2
- Energy Production and Conversion: 3, 1
- Phosphate and sulfur: 3, 0
- PEP-dependent transporter: 3, 2
- Galactose metabolism: 3, 2
- Cell Wall/Membrane/Envelope Metabolism: 3, 2
- Ubiquinone and other terpenoid-quinone biosynthesis: 2, 0
- Riboflavin metabolism: 2, 2
- Selenoamino acid metabolism: 2, 2
- Lysine biosynthesis: 2, 2
- Stickland Reaction: 2, 2
- Glycerolipid metabolism: 2, 6
- Lysine degradation: 2, 0
- Other Amino Acid Metabolism: 2, 4
- Membrane bioenergetics: 2, 1
- One carbon pool by folate: 2, 1
- Alternate Carbon, Ascorbate and Aldarate Metabolism: 2, 1
- Cholesterol metabolism: 2, 2
- Glucan Metabolism: 2, 1
- Calvin cycle/Pentose phosphate pathway: 2, 1
- Lipids: 2, 1
- Terpenoid backbone biosynthesis: 2, 1
- Inositol phosphate metabolism: 2, 1
- Propanoate metabolism: 2, 2
- Mannitol Metabolism: 2, 1
- Sulfur metabolism: 2, 0
- Channel-type facilitator: 2, 1
- Biomass and maintenance functions: 2, 1
- Vitamin B6 metabolism: 2, 1
- TCA cycle: 2, 3
- Gluconeogenesis: 2, 1
- Phosphonate and phosphate metabolism: 2, 1
- Inorganic polyphosphates metabolism: 2, 1
- Aminosugar metabolism: 2, 2
- 1 2 Propanediol Catabolism: 1, 0
- Pantothenate and CoA biosynthesis: 1, 0
- Aromatic Compounds Degradation, B Ketoadipate pathway: 1, 0
- Benzoate degradation: 1, 0
- Urea cycle and metabolism of amino groups: 1, 1
- Aromatic Acid Breakdown: 1, 1
- Aminosugars metabolism: 1, 1
- Alternate Carbon, Butanediol Metabolism: 1, 1
- Pyruvate Met: 1, 1
- aminophosphonate metabolism: 1, 0
- Coenzymes and prosthetic groups: 1, 1
- Amino acid metabolism: Cysteine and Methionine metabolism: 1, 1
- IMP Biosynthesis: 1, 2
- Ubiquinone Biosynthesis: 1, 0
- Phenylalanine, tyrosine and tryptophan biosynthesis: 1, 2
- beta-Alanine metabolism: 1, 1
- Cofactor and Prosthetic Group Biosynthesis, Pantothenate and CoA Biosynthesis: 1, 1
- Alternate Carbon and Nitrogen source, Dipeptide Metabolism: 1, 1
- Cell Envelope Biosynthesis, Cellulose Metabolism: 1, 1
- Other function: 1, 1
- Carbon metabolism: 1, 0
- Alternate Carbon and Nitrogen source, Ectoine Metabolism: 1, 1
- Alternate Carbon and Nitrogen source, D Amino acids Metabolism: 1, 0
- Methionine Salvage: 1, 0
- Glutathione metabolism: 1, 1
- Phenylacetyl-CoA pathway: 1, 1
- Sulfite metabolism: 1, 0
- Aromatic Compounds Degradation, Toluene Pathway: 1, 0
- Citrate cycle (TCA cycle): 1, 1
- Fatty acid elongation: 1, 1
- L-alpha-aminoadipic acid (L-AAA) biosynthesis: 1, 0
- Laminarine Metabolism: 1, 1
- Alternate Carbon: 1, 1
- Other: 1, 0
- Nitrite metabolism: 1, 1
- ORN transport: 1, 1
- Phenylalanine metabolism: 1, 0
- Aromatic Compounds Degradation, Phenylacetyl CoA Catabolom: 1, 0
- Pyruvate metabolism/TCA Reactions: 1, 1
- Translation: 1, 2
- Raffinose Metabolism: 1, 1
- Alternate Carbon source: 1, 1
- Oxidoreduction of electron transfer metabolites: 1, 1
- Thiamin Biosynthesis: 1, 1
- Peptidoglycan Metabolism: 1, 1

Biomass reaction Biomass reaction: 0.000223 10-Formyltetrahydrofolate + 0.513689 L-Alanine + 0.000223 S-Adenosyl-L-methionine + 0.295792 L-Arginine + 0.241055 L-Asparagine + 0.241055 L-Aspartate + 54.1248 ATP + 0.005205 Calcium + 0.005205 Chloride + 0.000576 Coenzyme A + 0.0001 Co2+ + 0.133508 CTP + 0.000709 Copper + 0.09158 L-Cysteine + 0.026166 DATP + 0.027017 DCTP + 0.027017 DGTP + 0.026166 DTTP + 0.000223 Flavin adenine dinucleotide oxidized + 0.006715 Fe2+ + 0.007808 Iron (Fe3+) + 0.26316 L-Glutamine + 0.26316 L-Glutamate + 0.612638 Glycine + 0.215096 GTP + 48.6015 H2O + 0.094738 L-Histidine + 0.290529 L-Isoleucine + 0.195193 Potassium + 0.450531 L-Leucine + 0.343161 L-Lysine + 0.153686 L-Methionine + 0.008675 Magnesium + 0.000223 5,10-Methylenetetrahydrofolate + 0.000691 Manganese + 0.0001 Menaquinol 8 + 0.001831 Nicotinamide adenine dinucleotide + 0.000447 Nicotinamide adenine dinucleotide phosphate + 0.185265 L-Phenylalanine + 0.221055 L-Proline + 0.000223 Pyridoxal 5'-phosphate + 0.000223 Riboflavin C17H20N4O6 + 0.215792 L-Serine + 0.004338 Sulfate + 0.000223 5,6,7,8-Tetrahydrofolate + 0.000223 Thiamine diphosphate + 0.253687 L-Threonine + 0.056843 L-Tryptophan + 0.137896 L-Tyrosine + 0.1 Undecaprenyl-diphospho-N-acetylmuramoyl-(N-acetylglucosamine)-L-ala-D-glu-meso-2,6-diaminopimeloyl-D-ala-D-ala + 0.144104 UTP + 0.423162 L-Valine + 0.000341 Zinc => 53.95 ADP + 53.95 H+ + 53.9457 Phosphate + 0.773903 Diphosphate